SRR9219867.asm1 (Gibbons-Lab/2021_microbiome_course_data): Energy Production and Conversion
Organism: an organism or community that the file does not name
11 reactions and 9 genes.
The model file names no subsystems; reactions are grouped by the subsystem or pathway that their identifiers have in BiGG, VMH, KEGG or MetaCyc, so a group may be only a fragment of its pathway.

1. Salicin 6-phosphate glucohydrolase
   H2O + Salicin 6-phosphate <=> 2-(Hydroxymethyl)phenol + Beta D glucose 6 phosphate  (cytosol)
   Genes: k141_105_24

2. Acylphosphatase (2)
   Acetyl phosphate + H2O => Acetate + H+ + Phosphate  (cytosol)
   Genes: k141_225_157

3. Acetyl-CoA synthetase
   Acetate + ATP + CoA => Acetyl-CoA + AMP + Diphosphate  (cytosol)
   Genes: k141_44_135

4. Isocitrate:NADP+ oxidoreductase (decarboxylating)
   Isocitrate + NADP+ <=> H+ + NADPH + Oxalosuccinate  (cytosol)
   Genes: k141_225_5

5. Oxalosuccinate carboxy-lyase (2-oxoglutarate-forming)
   H+ + Oxalosuccinate => 2-Oxoglutarate + CO2  (cytosol)
   Genes: k141_225_5

6. Lactate-quinone oxidoreductase
   L-Lactate + Menaquinone 7 => Menaquinol 7 + Pyruvate  (cytosol)
   Genes: k141_91_20

7. Pyruvate:menaquinone oxidoreductase
   H2O + Menaquinone 7 + Pyruvate => Acetate + CO2 + Menaquinol 7  (cytosol)
   Genes: k141_203_5

8. Malate dehydrogenase (menaquinone 7 as acceptor)
   L-Malate + Menaquinone 7 => Menaquinol 7 + Oxaloacetate  (cytosol)
   Genes: k141_91_20

9. Phosphofructokinase (s7p)
   ATP + Sedoheptulose 7-phosphate => ADP + Sedoheptulose 1,7-bisphosphate + H+  (cytosol)
   Genes: k141_5_18

10. Glyceraldehyde-3-phosphate dehydrogenase
   Glyceraldehyde 3-phosphate + NAD+ + Phosphate => 3-Phospho-D-glyceroyl phosphate + NADH + H+  (cytosol)
   Genes: k141_4_10

11. Glyceraldehyde-3-phosphate dehydrogenase (NADP)
   3-Phospho-D-glyceroyl phosphate + NADPH + H+ => Glyceraldehyde 3-phosphate + NADP+ + Phosphate  (cytosol)
   Genes: k141_220_5

Genes: k141_105_24, k141_44_135, k141_225_157, k141_4_10, k141_220_5, k141_225_5, k141_91_20, k141_5_18, k141_203_5